One subsystem of 1475-2859-12-118-s6 (pvilaca/metabolicmodels), a genome-scale metabolic model of an organism or community that the file does not name: 3 reactions and 4 genes.

1. 4-amino-4-deoxychorismate synthase, EC 2.6.1.85
   chorismate + L-Glutamine => 4-amino-4-deoxychorismate + L-Glutamate  (cytosol)
   Genes: CLJU_c36020 and CLJU_c36010

2. 4-aminobenzoate synthase, EC 4.1.3.38
   4-amino-4-deoxychorismate => 4-Aminobenzoate + H+ + Pyruvate  (cytosol)
   Genes: CLJU_c36000

3. Tetrahydrofolate:L-glutamate gamma-ligase (ADP-forming), EC 6.3.2.17
   ATP + L-Glutamate + 5,6,7,8-Tetrahydrofolate <=> ADP + H+ + Phosphate + Tetrahydrofolyl-[Glu](2)  (cytosol)
   Genes: CLJU_c34680

Genes: CLJU_c36000, CLJU_c36020, CLJU_c36010, CLJU_c34680

Subsystem: Folate biosynthesis